One subsystem of Clostridium_beijerinckii_ATCC_35702_SA-1_SEED_model (marcelo-nd/bacarena_DF), a genome-scale metabolic model of Clostridium beijerinckii ATCC 35702: 15 reactions and 18 genes.
The model file names no subsystems; reactions are grouped by the subsystem or pathway that their identifiers have in BiGG, VMH, KEGG or MetaCyc, so a group may be only a fragment of its pathway.

1. 3 O alpha D Galactosyl 1D myo inositol galactohydrolase, EC 3.2.1.22
   H2O + Galactinol <-> Galactose + L-Inositol  (cytosol_0)
   Genes: fig|864803.3.peg.4073

2. Epimelibiose galactohydrolase, EC 3.2.1.22
   H2O + Epimelibiose <-> Galactose + D-Mannose  (cytosol_0)
   Genes: fig|864803.3.peg.4073

3. melibiose galactohydrolase, EC 3.2.1.22
   H2O + Melibiose <-> D-Glucose + Galactose  (cytosol_0)
   Genes: (fig|864803.3.peg.4668 or fig|864803.3.peg.4579 or fig|864803.3.peg.4667) or fig|864803.3.peg.4073

4. Galactosylglycerol galactohydrolase, EC 3.2.1.22
   H2O + Galactosylglycerol <-> Glycerol + Galactose  (cytosol_0)
   Genes: fig|864803.3.peg.4073

5. ATP:D-galactose 1-phosphotransferase, EC 2.7.1.6
   ATP + Galactose <-> ADP + H+ + D-Galactose 1-phosphate  (cytosol_0)
   Genes: fig|864803.3.peg.4644

6. UTP alpha D galactose 1 phosphate uridylyltransferase, EC 2.7.7.10
   UTP + D-Galactose 1-phosphate <-> PPi + UDP-galactose  (cytosol_0)
   Genes: fig|864803.3.peg.4646 or fig|864803.3.peg.4342

7. UDPglucose 4-epimerase, EC 5.1.3.2
   UDP-glucose <-> UDP-galactose  (cytosol_0)
   Genes: fig|864803.3.peg.4645 or fig|864803.3.peg.4949 or fig|864803.3.peg.3844

8. Melibiitol galactohydrolase, EC 3.2.1.22
   H2O + Melibiitol <-> Galactose + Sorbitol  (cytosol_0)
   Genes: fig|864803.3.peg.4073

9. D-Galactose 6-phosphate ketol-isomerase, EC 5.3.1.26
   6-Phospho-D-galactose <-> D-Tagatose 6-phosphate  (cytosol_0)
   Genes: fig|864803.3.peg.4684

10. ATP:D-tagatose-6-phosphate 1-phosphotransferase, EC 2.7.1.11, 2.7.1.144, 2.7.1.56
   ATP + D-Tagatose 6-phosphate <-> ADP + H+ + D-Tagatose 1,6-biphosphate  (cytosol_0)
   Genes: (unknown gene and fig|864803.3.peg.1924) or (fig|864803.3.peg.5098 or fig|864803.3.peg.1039) or fig|864803.3.peg.4644

11. Galactitol-1-phosphate:NAD oxidoreductase, EC 1.1.1.-, 1.1.1.251
   NAD + Galactitol 1-phosphate <-> NADH + H+ + D-Tagatose 6-phosphate  (cytosol_0)
   Genes: (fig|864803.3.peg.232 or fig|864803.3.peg.4086 or fig|864803.3.peg.570) or (fig|864803.3.peg.232 or fig|864803.3.peg.4086 or fig|864803.3.peg.570)

12. a-galactosidase (stachyose), EC 3.2.1.22
   H2O + Stachyose -> Galactose + Melitose  (cytosol_0)
   Genes: (fig|864803.3.peg.4667 or fig|864803.3.peg.4579 or fig|864803.3.peg.4668) or fig|864803.3.peg.4073

13. Raffinose galactohydrolase, EC 3.2.1.22
   H2O + Melitose -> Sucrose + Galactose  (cytosol_0)
   Genes: (fig|864803.3.peg.4668 or fig|864803.3.peg.4579 or fig|864803.3.peg.4667) or fig|864803.3.peg.4073

14. 2 dehydro 3 deoxy D galactonate 6 phosphate D glyceraldehyde 3 phosphate lyase pyruvate forming, EC 4.1.2.21, 4.1.2.55
   2-Dehydro-3-deoxy-D-galactonate 6-phosphate <-> Pyruvate + Glyceraldehyde3-phosphate  (cytosol_0)
   Genes: fig|864803.3.peg.216

15. rxn03838, EC 3.2.1.22
   H2O + Manninotriose -> Galactose + Melibiose  (cytosol_0)
   Genes: (fig|864803.3.peg.4668 or fig|864803.3.peg.4579 or fig|864803.3.peg.4667) or fig|864803.3.peg.4073

Subsystem: Galactose metabolism